# Microbial metabolism in diverse environments - Diospyros lotus (date-plum)
KEGG pathway dlt01120
Organism: Diospyros lotus (date-plum) (Eukaryotes > Plants > Eudicots > Ebony family)
Genes are placed on KEGG's reference pathway by orthology. The organism may not use every step.
Only part of this genome's gene assignments is listed here.
Class: Pathway map

C4-dicarboxylic acid cycle, NAD - malic enzyme type (module M00171, complete in this genome):
Step 1: Phosphoenolpyruvate <=> Oxaloacetate. Orthophosphate + Oxaloacetate <=> H2O + Phosphoenolpyruvate + CO2 (R00345, EC 4.1.1.31). Catalysed by phosphoenolpyruvate carboxylase: 127791830, 127797114.
Step 2: Oxaloacetate <=> L-Aspartate. L-Aspartate + 2-Oxoglutarate <=> Oxaloacetate + L-Glutamate (R00355, EC 2.6.1.1). Catalysed by aspartate aminotransferase, cytoplasmic: 127812967.
Step 3: L-Aspartate <=> Oxaloacetate. Reaction R00355 (127812967), as in step 2 of module M00171.
Step 4: Oxaloacetate <=> (S)-Malate. (S)-Malate + NAD+ <=> Oxaloacetate + NADH + H+ (R00342, EC 1.1.1.37). Catalysed by malate dehydrogenase: 127799267, 127802467.
Step 5: (S)-Malate <=> Pyruvate. Reaction R00214.
Step 6: Pyruvate <=> L-Alanine. L-Alanine + 2-Oxoglutarate <=> Pyruvate + L-Glutamate (R00258, EC 2.6.1.2). Catalysed by alanine transaminase: 127790856, 127811361; glutamate--glyoxylate aminotransferase: 127810210.
Step 7: L-Alanine <=> Pyruvate. Reaction R00258 (127790856, 127811361, 127810210), as in step 6 of module M00171.
Step 8: Pyruvate <=> Phosphoenolpyruvate. ATP + Pyruvate + Orthophosphate <=> AMP + Phosphoenolpyruvate + Diphosphate (R00206, EC 2.7.9.1). Catalysed by pyruvate, orthophosphate dikinase: 127800348.

Pentose phosphate pathway, non-oxidative phase, fructose-6P => ribose-5P (module M00007, complete in this genome):
Step 1: D-Fructose 6-phosphate + D-Glyceraldehyde 3-phosphate <=> D-Erythrose 4-phosphate + D-Xylulose 5-phosphate (R01067, EC 2.2.1.1). Catalysed by transketolase: 127786989.
Step 2: D-Erythrose 4-phosphate + D-Fructose 6-phosphate <=> Sedoheptulose 7-phosphate + D-Glyceraldehyde 3-phosphate. Reaction R08575.
Step 3: Sedoheptulose 7-phosphate + D-Glyceraldehyde 3-phosphate <=> D-Ribose 5-phosphate + D-Xylulose 5-phosphate (R01641, EC 2.2.1.1). Catalysed by transketolase: 127786989.
Step 4: D-Xylulose 5-phosphate <=> D-Ribulose 5-phosphate. Reaction R01529.
Step 5: D-Ribulose 5-phosphate <=> D-Ribose 5-phosphate. D-Ribose 5-phosphate <=> D-Ribulose 5-phosphate (R01056, EC 5.3.1.6). Catalysed by ribose 5-phosphate isomerase A: 127810432.

Assimilatory nitrate reduction, nitrate => ammonia (module M00531, complete in this genome):
Step 1: Nitrate <=> Nitrite. Nitrite + NAD+ + H2O <=> Nitrate + NADH + H+ (R00794, EC 1.7.1.1, 1.7.1.2). Catalysed by nitrate reductase (NAD(P)H): 127808322. Alternatively: Nitrite + NADP+ + H2O <=> Nitrate + NADPH + H+ (R00796, EC 1.7.1.2, 1.7.1.3). Catalysed by nitrate reductase (NAD(P)H): 127808322.
Step 2: Nitrite <=> Ammonia. Reaction R00790 or R00787 or R00789.

Reductive pentose phosphate cycle (Calvin cycle) (module M00165, partly present):
Step 1: CO2 + D-Ribulose 1,5-bisphosphate <=> 3-Phospho-D-glycerate. D-Ribulose 1,5-bisphosphate + CO2 + H2O <=> 2 3-Phospho-D-glycerate (R00024, EC 4.1.1.39). Catalysed by ribulose-bisphosphate carboxylase large chain: rbcL (28482475); ribulose-bisphosphate carboxylase small chain: 127795941, 127797931.
Step 2: 3-Phospho-D-glycerate <=> 3-Phospho-D-glyceroyl phosphate. ATP + 3-Phospho-D-glycerate <=> ADP + 3-Phospho-D-glyceroyl phosphate (R01512, EC 2.7.2.3). Catalysed by phosphoglycerate kinase: 127811674.
Step 3: 3-Phospho-D-glyceroyl phosphate <=> D-Glyceraldehyde 3-phosphate. D-Glyceraldehyde 3-phosphate + Orthophosphate + NAD+ <=> 3-Phospho-D-glyceroyl phosphate + NADH + H+ (R01061, EC 1.2.1.12). Catalysed by glyceraldehyde 3-phosphate dehydrogenase (phosphorylating): 127798271, 127811636.
Step 4: D-Glyceraldehyde 3-phosphate <=> Glycerone phosphate (R01015, EC 5.3.1.1). Catalysed by triosephosphate isomerase (TIM): 127796699, 127801746.
Step 5: D-Glyceraldehyde 3-phosphate + Glycerone phosphate <=> D-Fructose 1,6-bisphosphate. D-Fructose 1,6-bisphosphate <=> Glycerone phosphate + D-Glyceraldehyde 3-phosphate (R01068, EC 4.1.2.13). Catalysed by fructose-bisphosphate aldolase, class I: 127789853.
Step 6: D-Fructose 1,6-bisphosphate <=> D-Fructose 6-phosphate. Reaction R00762.
Step 7: D-Fructose 6-phosphate + D-Glyceraldehyde 3-phosphate <=> D-Erythrose 4-phosphate + D-Xylulose 5-phosphate. Reaction R01067 (127786989), as in step 1 of module M00007.
Step 8: D-Erythrose 4-phosphate + Glycerone phosphate <=> Sedoheptulose 1,7-bisphosphate. Sedoheptulose 1,7-bisphosphate <=> Glycerone phosphate + D-Erythrose 4-phosphate (R01829, EC 4.1.2.13). Catalysed by fructose-bisphosphate aldolase, class I: 127789853.
Step 9: From the product of step 7: D-Erythrose 4-phosphate + D-Fructose 6-phosphate <=> Sedoheptulose 7-phosphate + D-Glyceraldehyde 3-phosphate. Reaction R08575.
Step 10: From the product of step 8: Sedoheptulose 1,7-bisphosphate <=> Sedoheptulose 7-phosphate. Sedoheptulose 1,7-bisphosphate + H2O <=> Sedoheptulose 7-phosphate + Orthophosphate (R01845, EC 3.1.3.37). Catalysed by sedoheptulose-bisphosphatase: 127794863, 127796193.
Step 11: Sedoheptulose 7-phosphate + D-Glyceraldehyde 3-phosphate <=> D-Ribose 5-phosphate + D-Xylulose 5-phosphate. Reaction R01641 (127786989), as in step 3 of module M00007.
Step 12: D-Ribose 5-phosphate <=> D-Ribulose 5-phosphate. Reaction R01056 (127810432), as in step 5 of module M00007.
Step 13: From the product of step 11: D-Xylulose 5-phosphate <=> D-Ribulose 5-phosphate. Reaction R01529.
Step 14: D-Ribulose 5-phosphate <=> D-Ribulose 1,5-bisphosphate. Reaction R01523.

Further reactions:
- Acetyl-CoA <=> Malonyl-CoA. ATP + Acetyl-CoA + HCO3- <=> ADP + Orthophosphate + Malonyl-CoA (R00742, EC 6.4.1.2). Catalysed by acetyl-CoA carboxylase, biotin carboxylase subunit: 127790744; acetyl-CoA carboxylase carboxyl transferase subunit alpha: 127788644; acetyl-CoA carboxylase carboxyl transferase subunit beta: accD (28482476); acetyl-CoA carboxylase biotin carboxyl carrier protein: 127793173.
- 3-Hydroxypropionyl-CoA <=> Propenoyl-CoA. 3-Hydroxypropionyl-CoA <=> Propenoyl-CoA + H2O (R03045, EC 4.2.1.17). Catalysed by enoyl-CoA hydratase: 127812309.
- Succinate <=> Fumarate. Quinone + Succinate <=> Hydroquinone + Fumarate (R02164, EC 1.3.5.1). Catalysed by succinate dehydrogenase (ubiquinone) flavoprotein subunit: 127803378.
- Fumarate <=> (S)-Malate. (S)-Malate <=> Fumarate + H2O (R01082, EC 4.2.1.2). Catalysed by fumarate hydratase, class II: 127801558.
- Crotonoyl-CoA <=> (S)-3-Hydroxybutanoyl-CoA. (S)-3-Hydroxybutanoyl-CoA <=> Crotonoyl-CoA + H2O (R03026, EC 4.2.1.17). Catalysed by enoyl-CoA hydratase: 127812309.
- Isocitrate <=> cis-Aconitate. Isocitrate <=> cis-Aconitate + H2O (R01900, EC 4.2.1.3). Catalysed by aconitate hydratase: 127812242.
- cis-Aconitate <=> Citrate. Citrate <=> cis-Aconitate + H2O (R01325, EC 4.2.1.3). Catalysed by aconitate hydratase: 127812242.
- Citrate <=> Acetyl-CoA. ATP + Citrate + CoA <=> ADP + Orthophosphate + Acetyl-CoA + Oxaloacetate (R00352, EC 2.3.3.8). Catalysed by ATP citrate (pro-S)-lyase: 127796160.
- 2-Oxoglutarate <=> L-Glutamate. L-Glutamate + NADP+ + H2O <=> 2-Oxoglutarate + Ammonia + NADPH + H+ (R00248, EC 1.4.1.4). Catalysed by glutamate dehydrogenase (NADP+): 127795463.
- L-Serine <=> Hydroxypyruvate. L-Serine + Glyoxylate <=> Hydroxypyruvate + Glycine (R00588, EC 2.6.1.45). Catalysed by alanine-glyoxylate transaminase / serine-glyoxylate transaminase / serine-pyruvate transaminase: 127803570.
- Hydroxypyruvate <=> D-Glycerate. D-Glycerate + NAD+ <=> Hydroxypyruvate + NADH + H+ (R01388, EC 1.1.1.29). Catalysed by glycerate dehydrogenase: 127794075.
- beta-D-Glucose 6-phosphate <=> D-Glucono-1,5-lactone 6-phosphate. beta-D-Glucose 6-phosphate + NADP+ <=> D-Glucono-1,5-lactone 6-phosphate + NADPH + H+ (R02736, EC 1.1.1.363, 1.1.1.49). Catalysed by glucose-6-phosphate 1-dehydrogenase: 127798233, 127799933, 127810518.
- beta-D-Glucose 6-phosphate <=> D-Glucono-1,5-lactone 6-phosphate. beta-D-Glucose 6-phosphate + NAD+ <=> D-Glucono-1,5-lactone 6-phosphate + NADH + H+ (R10907, EC 1.1.1.363). Catalysed by glucose-6-phosphate 1-dehydrogenase: 127798233, 127799933, 127810518.
- D-Fructose 6-phosphate <=> alpha-D-Glucose 6-phosphate. alpha-D-Glucose 6-phosphate <=> D-Fructose 6-phosphate (R13199, EC 5.3.1.9). Catalysed by glucose-6-phosphate isomerase: 127808065.
- alpha-D-Glucose 6-phosphate <=> beta-D-Glucose 6-phosphate (R02739, EC 5.1.3.15, 5.3.1.9). Catalysed by glucose-6-phosphate 1-epimerase: 127794122, 127794667, 127794668, 127802410, 127803258; glucose-6-phosphate isomerase: 127808065.
- 5-Carboxy-2-pentenoyl-CoA <=> (3S)-3-Hydroxyadipyl-CoA. 5-Carboxy-2-pentenoyl-CoA + H2O <=> (3S)-3-Hydroxyadipyl-CoA (R06942, EC 4.2.1.17). Catalysed by enoyl-CoA hydratase: 127812309.
- (3S)-3-Hydroxyadipyl-CoA <=> 3-Oxoadipyl-CoA. (3S)-3-Hydroxyadipyl-CoA + NAD+ <=> 3-Oxoadipyl-CoA + NADH + H+ (R06941, EC 1.1.1.157). Catalysed by 3-hydroxybutyryl-CoA dehydrogenase: 127791393.
- Acetate <=> Acetyl-CoA. ATP + Acetate + CoA <=> AMP + Diphosphate + Acetyl-CoA (R00235, EC 6.2.1.1). Catalysed by acetyl-CoA synthetase: 127793500; acetate/butyrate---CoA ligase: 127799003.
- Formate + Tetrahydrofolate <=> 10-Formyltetrahydrofolate. Tetrahydrofolate + Formate + ATP <=> ADP + Orthophosphate + 10-Formyltetrahydrofolate (R00943, EC 6.3.4.3). Catalysed by formate--tetrahydrofolate ligase: 127798161.
- 5,10-Methylenetetrahydrofolate <=> 5-Methyltetrahydrofolate. 5-Methyltetrahydrofolate + NAD+ <=> 5,10-Methylenetetrahydrofolate + NADH + H+ (R07168, EC 1.5.1.54). Catalysed by methylenetetrahydrofolate reductase (NADH): 127788618.
- (2R)-3-Sulfolactate <=> 3-Sulfopyruvate. (2R)-3-Sulfolactate + NAD+ <=> 3-Sulfopyruvate + NADH + H+ (R07136, EC 1.1.1.37). Catalysed by malate dehydrogenase: 127799267, 127802467.
- 3-Oxopropanoate <=> Acetyl-CoA. 3-Oxopropanoate + CoA + NAD+ <=> Acetyl-CoA + CO2 + NADH + H+ (R00705, EC 1.2.1.18, 1.2.1.27). Catalysed by malonate-semialdehyde dehydrogenase (acetylating) / methylmalonate-semialdehyde dehydrogenase: 127801372, 127801373.
- 3-Oxopropanoate <=> Acetyl-CoA. 3-Oxopropanoate + CoA + NADP+ <=> Acetyl-CoA + CO2 + NADPH + H+ (R00706, EC 1.2.1.18). Catalysed by malonate-semialdehyde dehydrogenase (acetylating) / methylmalonate-semialdehyde dehydrogenase: 127801372, 127801373.
- Oxaloacetate <=> Phosphoenolpyruvate. ATP + Oxaloacetate <=> ADP + Phosphoenolpyruvate + CO2 (R00341, EC 4.1.1.49). Catalysed by phosphoenolpyruvate carboxykinase (ATP): 127804317.
- Oxaloacetate <=> (S)-Malate. (S)-Malate + NADP+ <=> Oxaloacetate + NADPH + H+ (R00343, EC 1.1.1.82). Catalysed by malate dehydrogenase (NADP+): 127806862.
- Sulfate <=> Adenylyl sulfate. ATP + Sulfate <=> Diphosphate + Adenylyl sulfate (R00529, EC 2.7.7.4). Catalysed by 3'-phosphoadenosine 5'-phosphosulfate synthase: 127811696.
- Adenylyl sulfate <=> 3'-Phosphoadenylyl sulfate. ATP + Adenylyl sulfate <=> ADP + 3'-Phosphoadenylyl sulfate (R00509, EC 2.7.1.25). Catalysed by adenylylsulfate kinase: 127810082; 3'-phosphoadenosine 5'-phosphosulfate synthase: 127811696.
- Acetaldehyde <=> Acetate. Acetaldehyde + NAD+ + H2O <=> Acetate + NADH + H+ (R00710, EC 1.2.1.3). Catalysed by aldehyde dehydrogenase family 7 member A1: 127795508.
- Glycolate <=> Glyoxylate. Glycolate + Oxygen <=> Glyoxylate + Hydrogen peroxide (R00475, EC 1.1.3.15). Catalysed by (S)-2-hydroxy-acid oxidase: 127792519.
- Glycolate <=> Glyoxylate. Glycolate + NAD+ <=> Glyoxylate + NADH + H+ (R00717, EC 1.1.1.29). Catalysed by glycerate dehydrogenase: 127794075.
- 3-Hydroxypropanoate <=> 3-Oxopropanoate. 3-Hydroxypropanoate + NAD+ <=> 3-Oxopropanoate + NADH + H+ (R01608, EC 1.1.1.59). Catalysed by 3-hydroxyisobutyrate/3-hydroxypropionate dehydrogenase: 127807871.
- Succinate <=> Succinyl-CoA. ITP + Succinate + CoA <=> IDP + Orthophosphate + Succinyl-CoA (R00727, EC 6.2.1.4). Catalysed by succinyl-CoA synthetase alpha subunit: 127809564; succinyl-CoA synthetase beta subunit: 127797877.
- (S)-Malate <=> Glyoxylate. (S)-Malate + CoA <=> Acetyl-CoA + H2O + Glyoxylate (R00472, EC 2.3.3.9). Catalysed by malate synthase: 127795244.
- Pyruvate <=> Phosphoenolpyruvate. ATP + Pyruvate <=> ADP + Phosphoenolpyruvate (R00200, EC 2.7.1.40). Catalysed by pyruvate kinase: 127807317, 127808867.
- Pyruvate <=> Acetyl-CoA. Pyruvate + CoA + NAD+ <=> Acetyl-CoA + CO2 + NADH + H+ (R00209, EC 1.2.1.104). Catalysed by pyruvate dehydrogenase E1 component subunit alpha: 127813076; pyruvate dehydrogenase E1 component subunit beta: 127790188, 127794599; dihydrolipoyl dehydrogenase: 127802663; pyruvate dehydrogenase E2 component (dihydrolipoyllysine-residue acetyltransferase): 127794875.
- (S)-3-Hydroxybutanoyl-CoA <=> Acetoacetyl-CoA. (S)-3-Hydroxybutanoyl-CoA + NADP+ <=> Acetoacetyl-CoA + NADPH + H+ (R01976, EC 1.1.1.157). Catalysed by 3-hydroxybutyryl-CoA dehydrogenase: 127791393.
- L-Glutamate <=> L-Glutamine. 2 L-Glutamate + 2 Oxidized ferredoxin <=> L-Glutamine + 2-Oxoglutarate + 2 Reduced ferredoxin + 2 H+ (R00021, EC 1.4.7.1). Catalysed by glutamate synthase (ferredoxin): 127790812.
- L-Glutamate <=> L-Glutamine. 2 L-Glutamate + NAD+ <=> L-Glutamine + 2-Oxoglutarate + NADH + H+ (R00093, EC 1.4.1.14). Catalysed by glutamate synthase (NADH): 127788239.
- 2-Oxoglutarate <=> Succinyl-CoA. 2-Oxoglutarate + CoA + NAD+ <=> Succinyl-CoA + CO2 + NADH + H+ (R08549, EC 1.2.1.105). Catalysed by 2-oxoglutarate dehydrogenase E1 component: 127809764; dihydrolipoyl dehydrogenase: 127802663.
- L-Glutamate <=> 4-Aminobutanoate. L-Glutamate <=> 4-Aminobutanoate + CO2 (R00261, EC 4.1.1.15). Catalysed by glutamate decarboxylase: 127794451.
- 4-Aminobutanoate <=> Succinate semialdehyde. 4-Aminobutanoate + Pyruvate <=> Succinate semialdehyde + L-Alanine (R10178, EC 2.6.1.96). Catalysed by 4-aminobutyrate---pyruvate transaminase: 127810843.
- (S)-4-Amino-5-oxopentanoate <=> 5-Aminolevulinate. 5-Aminolevulinate <=> (S)-4-Amino-5-oxopentanoate (R02272, EC 5.4.3.8). Catalysed by glutamate-1-semialdehyde 2,1-aminomutase: 127790042.
- 5-Aminolevulinate <=> Porphobilinogen. 2 5-Aminolevulinate <=> Porphobilinogen + 2 H2O (R00036, EC 4.2.1.24). Catalysed by porphobilinogen synthase: 127807936.
- Hydroxymethylbilane <=> Uroporphyrinogen III. Hydroxymethylbilane <=> Uroporphyrinogen III + H2O (R03165, EC 4.2.1.75). Catalysed by uroporphyrinogen-III synthase: 127807903.
- Uroporphyrinogen III <=> Precorrin 2. 2 S-Adenosyl-L-methionine + Uroporphyrinogen III <=> 2 S-Adenosyl-L-homocysteine + Precorrin 2 (R03194, EC 2.1.1.107). Catalysed by uroporphyrin-III C-methyltransferase: 127793208.
- Isocitrate <=> Glyoxylate. Isocitrate <=> Succinate + Glyoxylate (R00479, EC 4.1.3.1). Catalysed by isocitrate/methylisocitrate lyase: 127792486.
- 3-Phospho-D-glycerate <=> 3-Phosphonooxypyruvate. 3-Phospho-D-glycerate + NAD+ <=> 3-Phosphonooxypyruvate + NADH + H+ (R01513, EC 1.1.1.95). Catalysed by D-3-phosphoglycerate dehydrogenase / 2-oxoglutarate reductase: 127809758.
- D-Glyceraldehyde 3-phosphate <=> 3-Phospho-D-glycerate. D-Glyceraldehyde 3-phosphate + NADP+ + H2O <=> 3-Phospho-D-glycerate + NADPH + H+ (R01058, EC 1.2.1.9). Catalysed by glyceraldehyde-3-phosphate dehydrogenase (NADP+): 127813749.
- D-Fructose 6-phosphate <=> D-Fructose 1,6-bisphosphate. Diphosphate + D-Fructose 6-phosphate <=> Orthophosphate + D-Fructose 1,6-bisphosphate (R00764, EC 2.7.1.90). Catalysed by diphosphate-dependent phosphofructokinase: 127807386.
- L-Pipecolate <=> (S)-2,3,4,5-Tetrahydropyridine-2-carboxylate. L-Pipecolate + Oxygen <=> (S)-2,3,4,5-Tetrahydropyridine-2-carboxylate + Hydrogen peroxide (R02204, EC 1.5.3.7). Catalysed by sarcosine oxidase / L-pipecolate oxidase: 127813226.
- L-2-Aminoadipate 6-semialdehyde <=> L-2-Aminoadipate. L-2-Aminoadipate 6-semialdehyde + NAD+ + H2O <=> L-2-Aminoadipate + NADH + H+ (R03102, EC 1.2.1.31). Catalysed by aldehyde dehydrogenase family 7 member A1: 127795508.
- L-2-Aminoadipate 6-semialdehyde <=> L-2-Aminoadipate. L-2-Aminoadipate 6-semialdehyde + NADP+ + H2O <=> L-2-Aminoadipate + NADPH + H+ (R03103, EC 1.2.1.31). Catalysed by aldehyde dehydrogenase family 7 member A1: 127795508.
- L-Serine <=> O-Acetyl-L-serine. L-Serine + Acetyl-CoA <=> O-Acetyl-L-serine + CoA (R00586, EC 2.3.1.30). Catalysed by serine O-acetyltransferase: 127794961, 127804747.
- 2-Phospho-D-glycerate <=> 3-Phospho-D-glycerate (R01518, EC 5.4.2.11). Catalysed by 2,3-bisphosphoglycerate-dependent phosphoglycerate mutase: 127799947; 2,3-bisphosphoglycerate-dependent phosphoglycerate mutase: 127803534, 127807099.
- alpha-D-Glucose 6-phosphate <=> beta-D-Fructose 6-phosphate (R02740, EC 5.3.1.9). Catalysed by glucose-6-phosphate isomerase: 127808065.
- Homogentisate <=> 4-Maleylacetoacetate. Homogentisate + Oxygen <=> 4-Maleylacetoacetate (R02519, EC 1.13.11.5). Catalysed by homogentisate 1,2-dioxygenase: 127812211.
- 4-Maleylacetoacetate <=> 4-Fumarylacetoacetate (R03181, EC 5.2.1.2). Catalysed by maleylacetoacetate isomerase: 127802534, 127809522.
- 3-Fumarylpyruvate <=> Fumarate + Pyruvate. 3-Fumarylpyruvate + H2O <=> Fumarate + Pyruvate (R01085, EC 3.7.1.5). Catalysed by acylpyruvate hydrolase: 127800532.
- Formate <=> CO2. Formate + NAD+ <=> H+ + CO2 + NADH (R00519, EC 1.17.1.9). Catalysed by formate dehydrogenase: 127800360.
- S-Formylglutathione <=> Formate. S-Formylglutathione + H2O <=> Formate + Glutathione (R00527, EC 3.1.2.12). Catalysed by S-formylglutathione hydrolase: 127789158.
- D-Gluconic acid <=> 6-Phospho-D-gluconate. ATP + D-Gluconic acid <=> ADP + 6-Phospho-D-gluconate (R01737, EC 2.7.1.12). Catalysed by gluconokinase: 127806768.
- Xanthine <=> Urate. Xanthine + NAD+ + H2O <=> Urate + NADH + H+ (R02103, EC 1.17.1.4). Catalysed by xanthine dehydrogenase/oxidase: 127795850.
- Urate <=> 5-Hydroxyisourate. Urate + Oxygen + H2O <=> 5-Hydroxyisourate + Hydrogen peroxide (R02106, EC 1.7.3.3). Catalysed by urate oxidase: 127797085.
- (S)-Allantoin <=> Allantoate. (S)-Allantoin + H2O <=> Allantoate (R02425, EC 3.5.2.5). Catalysed by allantoinase: 127808963.
- Urea <=> HCO3- + Ammonia. Urea + 2 H2O <=> HCO3- + 2 Ammonia (R13420, EC 3.5.1.5). Catalysed by urease: 127809572.
- (S)-Ureidoglycolate <=> Ammonia + CO2. (S)-Ureidoglycolate + H2O <=> Glyoxylate + 2 Ammonia + CO2 (R00469, EC 3.5.1.116). Catalysed by ureidoglycolate amidohydrolase: 127799152.
- Allantoate <=> (S)-Ureidoglycine. Allantoate + H2O <=> (S)-Ureidoglycine + Ammonia + CO2 (R02423, EC 3.5.3.9). Catalysed by allantoate deiminase: 127807494.
- (S)-Ureidoglycine <=> (S)-Ureidoglycolate. (S)-Ureidoglycine + H2O <=> (S)-Ureidoglycolate + Ammonia (R05554, EC 3.5.3.26). Catalysed by (S)-ureidoglycine aminohydrolase: 127812942.
- 1,3,7-Trimethyluric acid <=> 3,6,8-Trimethylallantoin. 1,3,7-Trimethyluric acid + Oxygen + 2 H2O <=> 3,6,8-Trimethylallantoin + CO2 + Hydrogen peroxide (R07981, EC 1.7.3.3). Catalysed by urate oxidase: 127797085.
- Acrylic acid <=> Acrylamide. Acrylic acid + Ammonia <=> Acrylamide + H2O (R05551, EC 3.5.1.4). Catalysed by amidase: 127801066.
- Sulfate <=> Adenylyl sulfate. ADP + Sulfate <=> Orthophosphate + Adenylyl sulfate (R00530, EC 2.7.7.5). Catalysed by sulfate adenylyltransferase (ADP) / adenylylsulfatase: 127813553.
- 3'-Phosphoadenylyl sulfate <=> Adenylyl sulfate. 3'-Phosphoadenylyl sulfate + H2O <=> Adenylyl sulfate + Orthophosphate (R00508, EC 3.1.3.7). Catalysed by 3'(2'), 5'-bisphosphate nucleotidase / inositol polyphosphate 1-phosphatase: 127799396.
- Sulfite <=> Sulfate. Sulfite + Oxygen + H2O <=> Sulfate + Hydrogen peroxide (R00533, EC 1.8.3.1). Catalysed by sulfite oxidase: 127804029.
- S-Sulfanylglutathione <=> Sulfite. S-Sulfanylglutathione + Oxygen + H2O <=> Glutathione + Sulfite (R08678, EC 1.13.11.18). Catalysed by sulfur dioxygenase: 127812217.
- Methanethiol <=> Hydrogen sulfide. Methanethiol + Oxygen + H2O <=> Hydrogen sulfide + Formaldehyde + Hydrogen peroxide (R01851, EC 1.8.3.4). Catalysed by methanethiol oxidase: 127812246.
- D-Glucose 1-phosphate <=> UDP-glucose. UTP + D-Glucose 1-phosphate <=> Diphosphate + UDP-glucose (R00289, EC 2.7.7.64, 2.7.7.9). Catalysed by UTP--glucose-1-phosphate uridylyltransferase: 127801374; UDP-sugar pyrophosphorylase: 127800286.
- O-Phospho-L-serine <=> L-Serine. O-Phospho-L-serine + H2O <=> L-Serine + Orthophosphate (R00582, EC 3.1.3.3). Catalysed by phosphoserine phosphatase: 127792816.
- Ethanol <=> Acetaldehyde. Ethanol + NADP+ <=> Acetaldehyde + NADPH + H+ (R00746, EC 1.1.1.2). Catalysed by alcohol dehydrogenase (NADP+): 127789239, 127789994, 127810020.
- Ethanol <=> Acetaldehyde. Ethanol + NAD+ <=> Acetaldehyde + NADH + H+ (R00754, EC 1.1.1.1). Catalysed by alcohol dehydrogenase: 127795138; alcohol dehydrogenase class-P: 127787090, 127799583.
- D-Fructose 1-phosphate <=> Glycerone phosphate. D-Fructose 1-phosphate <=> Glycerone phosphate + D-Glyceraldehyde (R02568, EC 4.1.2.13). Catalysed by fructose-bisphosphate aldolase, class I: 127789853.
- alpha-D-Glucose <=> beta-D-Glucose (R01602, EC 5.1.3.3). Catalysed by aldose 1-epimerase: 127789690, 127791029, 127795961.
- Benzoyl phosphate <=> Benzoate. Benzoyl phosphate + H2O <=> Benzoate + Orthophosphate (R01421, EC 3.6.1.7). Catalysed by acylphosphatase: 127791085.
- D-Glucuronate 1-phosphate <=> UDP-glucuronate. UTP + D-Glucuronate 1-phosphate <=> Diphosphate + UDP-glucuronate (R01381, EC 2.7.7.64). Catalysed by UDP-sugar pyrophosphorylase: 127800286.
- Pyridoxine <=> Pyridoxal. Pyridoxine + NADP+ <=> Pyridoxal + NADPH + H+ (R01708, EC 1.1.1.65). Catalysed by pyridoxine 4-dehydrogenase: 127788641.
- Pyridoxamine <=> Pyridoxal. Pyridoxamine + H2O + Oxygen <=> Pyridoxal + Ammonia + Hydrogen peroxide (R01710, EC 1.4.3.5). Catalysed by pyridoxamine 5'-phosphate oxidase: 127807451; pyridoxal 5'-phosphate synthase / NAD(P)H-hydrate epimerase: 127799536.
- Pyridoxine <=> Pyridoxal. Pyridoxine + Oxygen <=> Pyridoxal + Hydrogen peroxide (R01711, EC 1.4.3.5). Catalysed by pyridoxamine 5'-phosphate oxidase: 127807451; pyridoxal 5'-phosphate synthase / NAD(P)H-hydrate epimerase: 127799536.
- L-Homoserine <=> O-Phospho-L-homoserine. ATP + L-Homoserine <=> ADP + O-Phospho-L-homoserine (R01771, EC 2.7.1.39). Catalysed by homoserine kinase: 127798319.
- O-Phospho-L-homoserine <=> L-Threonine. O-Phospho-L-homoserine + H2O <=> L-Threonine + Orthophosphate (R01466, EC 4.2.3.1). Catalysed by threonine synthase: 127795979.
- Pectin <=> Pectate. Pectin + n H2O <=> n Methanol + Pectate (R02362, EC 3.1.1.11). Catalysed by pectinesterase: 127786982, 127790663, 127795034, 127798483, 127811225.
- Pectate <=> Digalacturonate. Pectate + H2O <=> Digalacturonate + Pectate (R02360, EC 3.2.1.15). Catalysed by polygalacturonase: 127790732, 127790858, 127803721, 127804737.
- Digalacturonate <=> D-Galacturonate. Digalacturonate + H2O <=> 2 D-Galacturonate (R07413, EC 3.2.1.67). Catalysed by galacturan 1,4-alpha-galacturonidase: 127809516, 127811116.
- Pectate <=> 4-(4-Deoxy-alpha-D-gluc-4-enuronosyl)-D-galacturonate. Pectate <=> 4-(4-Deoxy-alpha-D-gluc-4-enuronosyl)-D-galacturonate + Pectate (R02361, EC 4.2.2.2). Catalysed by pectate lyase: 127787915, 127790759, 127796509, 127799247, 127804089, 127810659.
- (S)-Lactate <=> Pyruvate. (S)-Lactate + NAD+ <=> Pyruvate + NADH + H+ (R00703, EC 1.1.1.27). Catalysed by L-lactate dehydrogenase: 127812581.
- 6-Hydroxyhexanoic acid <=> Adipate semialdehyde. 6-Hydroxyhexanoic acid + NADP+ <=> Adipate semialdehyde + NADPH + H+ (R05231, EC 1.1.1.2). Catalysed by alcohol dehydrogenase (NADP+): 127789239, 127789994, 127810020.
- LL-2,6-Diaminoheptanedioate <=> meso-2,6-Diaminoheptanedioate (R02735, EC 5.1.1.7). Catalysed by diaminopimelate epimerase: 127790459.
- meso-2,6-Diaminoheptanedioate <=> L-Lysine. meso-2,6-Diaminoheptanedioate <=> L-Lysine + CO2 (R00451, EC 4.1.1.20). Catalysed by diaminopimelate decarboxylase: 127804349.
- (2E)-5-Methylhexa-2,4-dienoyl-CoA <=> 3-Hydroxy-5-methylhex-4-enoyl-CoA. (2E)-5-Methylhexa-2,4-dienoyl-CoA + H2O <=> 3-Hydroxy-5-methylhex-4-enoyl-CoA (R08093, EC 4.2.1.17). Catalysed by enoyl-CoA hydratase: 127812309.
- O-Phospho-L-serine <=> 3-Phosphonooxypyruvate. O-Phospho-L-serine + 2-Oxoglutarate <=> 3-Phosphonooxypyruvate + L-Glutamate (R04173, EC 2.6.1.52). Catalysed by phosphoserine aminotransferase: 127804274.
- 2,3,4,5-Tetrahydrodipicolinate <=> (2S,4S)-4-Hydroxy-2,3,4,5-tetrahydrodipicolinate. 2,3,4,5-Tetrahydrodipicolinate + NAD+ + H2O <=> (2S,4S)-4-Hydroxy-2,3,4,5-tetrahydrodipicolinate + NADH + H+ (R04198, EC 1.17.1.8). Catalysed by 4-hydroxy-tetrahydrodipicolinate reductase: 127788558.
- 2,3,4,5-Tetrahydrodipicolinate <=> (2S,4S)-4-Hydroxy-2,3,4,5-tetrahydrodipicolinate. 2,3,4,5-Tetrahydrodipicolinate + NADP+ + H2O <=> (2S,4S)-4-Hydroxy-2,3,4,5-tetrahydrodipicolinate + NADPH + H+ (R04199, EC 1.17.1.8). Catalysed by 4-hydroxy-tetrahydrodipicolinate reductase: 127788558.
- Protoanemonin <=> cis-Acetylacrylate. Protoanemonin + H2O <=> cis-Acetylacrylate (R05510, EC 3.1.1.45). Catalysed by carboxymethylenebutenolidase: 127799305, 127808208.
- cis-4-Carboxymethylenebut-2-en-4-olide <=> 2-Maleylacetate. cis-4-Carboxymethylenebut-2-en-4-olide + H2O <=> 2-Maleylacetate (R03893, EC 3.1.1.45). Catalysed by carboxymethylenebutenolidase: 127799305, 127808208.
- trans-3-Chloro-2-propene-1-ol <=> trans-3-Chloroallyl aldehyde. trans-3-Chloro-2-propene-1-ol + NAD+ <=> trans-3-Chloroallyl aldehyde + NADH + H+ (R05233, EC 1.1.1.1). Catalysed by alcohol dehydrogenase: 127795138.
- cis-3-Chloro-2-propene-1-ol <=> cis-3-Chloroallyl aldehyde. cis-3-Chloro-2-propene-1-ol + NAD+ <=> cis-3-Chloroallyl aldehyde + NADH + H+ (R05234, EC 1.1.1.1). Catalysed by alcohol dehydrogenase: 127795138.
- cis-2-Chloro-4-carboxymethylenebut-2-en-1,4-olide <=> 2-Chloromaleylacetate. cis-2-Chloro-4-carboxymethylenebut-2-en-1,4-olide + H2O <=> 2-Chloromaleylacetate (R05511, EC 3.1.1.45). Catalysed by carboxymethylenebutenolidase: 127799305, 127808208.
- trans-4-Carboxymethylenebut-2-en-4-olide <=> 2-Maleylacetate. trans-4-Carboxymethylenebut-2-en-4-olide + H2O <=> 2-Maleylacetate (R06838, EC 3.1.1.45). Catalysed by carboxymethylenebutenolidase: 127799305, 127808208.
- 2,5-Dichloro-carboxymethylenebut-2-en-4-olide <=> 2,5-Dichloro-4-oxohex-2-enedioate. 2,5-Dichloro-carboxymethylenebut-2-en-4-olide + H2O <=> 2,5-Dichloro-4-oxohex-2-enedioate (R06835, EC 3.1.1.45). Catalysed by carboxymethylenebutenolidase: 127799305, 127808208.
- 1-Hydroxymethylnaphthalene <=> 1-Naphthaldehyde. 1-Hydroxymethylnaphthalene + NAD+ <=> 1-Naphthaldehyde + NADH + H+ (R06917, EC 1.1.1.1). Catalysed by alcohol dehydrogenase: 127795138.
- (2-Naphthyl)methanol <=> 2-Naphthaldehyde. (2-Naphthyl)methanol + NAD+ <=> 2-Naphthaldehyde + NADH + H+ (R06927, EC 1.1.1.1). Catalysed by alcohol dehydrogenase: 127795138.
- 2-Phenylacetamide <=> Phenylacetic acid. 2-Phenylacetamide + H2O <=> Phenylacetic acid + Ammonia (R02540, EC 3.5.1.4). Catalysed by amidase: 127801066.
- Benzamide <=> Benzoate. Benzamide + H2O <=> Benzoate + Ammonia (R05590, EC 3.5.1.4). Catalysed by amidase: 127801066.
- 5-Fluoromuconolactone <=> 2-Maleylacetate. 5-Fluoromuconolactone + H2O <=> 2-Maleylacetate + Hydrofluoric acid (R08120, EC 3.1.1.45). Catalysed by carboxymethylenebutenolidase: 127799305, 127808208.
- 4-Fluoromuconolactone <=> 2-Maleylacetate. 4-Fluoromuconolactone + H2O <=> 2-Maleylacetate + Hydrofluoric acid (R08121, EC 3.1.1.45). Catalysed by carboxymethylenebutenolidase: 127799305, 127808208.
- 2,3,5-Trichlorodienelactone <=> 2,3,5-Trichloromaleylacetate. 2,3,5-Trichlorodienelactone + H2O <=> 2,3,5-Trichloromaleylacetate (R09136, EC 3.1.1.45). Catalysed by carboxymethylenebutenolidase: 127799305, 127808208.
- 3-Chloro-2-methyldienelactone <=> 3-Chloro-2-methylmaleylacetate. 3-Chloro-2-methyldienelactone + H2O <=> 3-Chloro-2-methylmaleylacetate (R09220, EC 3.1.1.45). Catalysed by carboxymethylenebutenolidase: 127799305, 127808208.
- 2-Chloro-5-methyl-cis-dienelactone <=> 2-Chloro-5-methylmaleylacetate. 2-Chloro-5-methyl-cis-dienelactone + H2O <=> 2-Chloro-5-methylmaleylacetate (R09222, EC 3.1.1.45). Catalysed by carboxymethylenebutenolidase: 127799305, 127808208.
- (R)-Lactate <=> Methylglyoxal. (R)-Lactate <=> Methylglyoxal + H2O (R09796, EC 4.2.1.130). Catalysed by D-lactate dehydratase: 127804677.

Other genes on the map:
- 127797454: probable isoprenylcysteine alpha-carbonyl methylesterase ICMEL1 isoform X1 [K15889; EC 3.1.1.-]
- 127806393: isoprenylcysteine alpha-carbonyl methylesterase ICME-like isoform X1 [K15889; EC 3.1.1.-]

Modules complete in this genome:
- Pentose phosphate pathway, non-oxidative phase, fructose-6P => ribose-5P (M00007)
- C4-dicarboxylic acid cycle, NAD - malic enzyme type (M00171)
- C4-dicarboxylic acid cycle, NADP - malic enzyme type (M00172)
- Assimilatory nitrate reduction, nitrate => ammonia (M00531)
- CAM (Crassulacean acid metabolism), dark (M00168)
- CAM (Crassulacean acid metabolism), light (M00169)
